Path2Models BMID000000141757: Stilbenoid, diarylheptanoid and gingerol biosynthesis
Organism: Lactobacillus salivarius (strain UCC118)
1 reaction and 1 gene.
The model assigns no subsystems; reactions are grouped by the KEGG pathway of their KEGG reaction, so a group may be only a fragment of its pathway. Arrows are two-way because the pipeline did not curate directions.

1. R04257 (MNXR59619_i), EC 1.14.-.-
   piceatannol <-> trans-resveratrol  (intracellular)
   Genes: LSL_1505